100053.8 (emmamglass/ProbioticsAndWomensHealth), a genome-scale metabolic model of Leptospira alexanderi: subsystems with one or two reactions
The model file names no subsystems; reactions are grouped by the subsystem or pathway that their identifiers have in BiGG, VMH, KEGG or MetaCyc, so a group may be only a fragment of its pathway.
The model names genes by KEGG entries, such as lwl:FHG68_13570. These are probably homologs, not this organism's own genes.

- NAD + CoA + 2-Oxoglutarate ⇌ NADH + CO2 + Succinyl-CoA in the cytosol. 2-Oxoglutarate dehydrogenase complex (EC 1.2.1.M9, 1.2.4.2, 1.8.1.4), encoded by lwl:FHG68_13570 or mln:A9174_04455 or lwl:FHG68_05945 or lwl:FHG68_13575 or lwl:FHG68_13580 or lbl:LBL_1389.
Subsystem: superpathway of cytosolic glycolysis (plants), pyruvate dehydrogenase and TCA cycle

- Plasmenylethanolamine + H2O ⇌ Aminoethanol + 2-Acyl-1-(1-alkenyl)-sn-glycero-3-phosphate + H+ in the cytosol. R07385 (EC 3.1.4.4), encoded by fsi:Flexsi_0525 or sat:SYN_00794.
Subsystem: Ether lipid metabolism

- Undecaprenylphosphate + UDP-N-acetylglucosamine ⇌ Undecaprenyl diphospho N-acetyl-glucosamine + UMP in the cytosol. Udp-N-Acetyl-D-Glucosamine:Undecaprenyl-Phosphate N-Acetyl-D-Glucosamine Phosphotransferase (EC 2.7.8.33), encoded by dti:Desti_2538 or lwl:FHG68_05450 or gur:Gura_3046.
Subsystem: enterobacterial common antigen biosynthesis

- 3-Hydroxybutanoyl-CoA ⇌ H2O + Crotonyl-CoA in the cytosol. Atech2 (EC 4.2.1.119, 4.2.1.17, 4.2.1.55), encoded by lwl:FHG68_16990 or lmay:DPV73_03805 or lwl:FHG68_12360 or lie:LIF_A2931.
Subsystem: unsaturated, even numbered fatty acid beta-oxidation

- D-fructose-6-phosphate + Glyceraldehyde3-phosphate ⇌ D-Erythrose4-phosphate + D-Xylulose5-phosphate in the cytosol. Transketolase, Putative (EC 2.2.1.1), encoded by lic:LIC_12194 or lmay:DPV73_12225 or lis:LIL_12318 or lmay:DPV73_07700.
- Glycerone-phosphate + D-Erythrose4-phosphate ⇌ Sedoheptulose 1,7-bisphosphate in the cytosol. Sedoheptulose 1,7-Bisphosphate D-Glyceraldehyde-3-Phosphate-Lyase (EC 4.1.2.-, 4.1.2.13), encoded by lst:LSS_19193.
Subsystem: Carbon fixation in photosynthetic organisms

- H+ + H2CO3 ⇌ H2O + CO2 in the cytosol. Carbonic acid hydro-lyase (EC 4.2.1.1), encoded by lmay:DPV73_01995 or mei:Msip34_0490.
Subsystem: cyanate degradation

- dTDP-beta-D-mycarose + Premithramycin A2' ⇌ Premithramycin A3 + dTDP in the cytosol. rxn04550 (EC 2.4.1.-), encoded by ag:CAK50784.
Subsystem: Biosynthesis of type II polyketide products

- 3-Oxostearoyl-CoA + NADPH + H+ ⇌ 3-Hydroxystearoyl-CoA + NADP in the cytosol. rxn07573 (EC 1.1.1.-), encoded by bprl:CL2_06930 or bmyc:DJ92_4513 or lmay:DPV73_10710 or shv:AAT16_01780 or lbj:LBJ_0451 or spoa:EQM13_17665 or gsb:GSUB_07665 or byi:BYI23_C012080 or mgos:DIU38_000425 or lst:LSS_07604 or lmay:DPV73_14510 or dwd:DSCW_59070 or lwl:FHG68_20070 or ock:EXM22_00360 or lwl:FHG68_00080.
Subsystem: Biosynthesis of unsaturated fatty acids

- Retinol + NAD ⇌ Retinal + NADH + H+ in the cytosol. Retinol Dehydrogenase (EC 1.1.1.1, 1.1.1.105), encoded by bxe:Bxe_C1266 or tpe:Tpen_1516 or lbj:LBJ_2359 or lil:LA_0325.
Subsystem: Retinol metabolism

- dTDP-4-oxo-6-deoxy-D-glucose ⇌ TDP-3-keto-6-deoxy--alphaD-galactose in the cytosol. Dtdp-4-Dehydro-6-Deoxy-Alpha-D-Glucopyranose:Dtdp-3-Dehydro-6-Deoxy-Alpha-D-Galactopyranose Isomerase (EC 5.3.2.3), encoded by ag:AAS55720.
- dTDP-3-amino-3,6-dideoxy-alpha-D-galactopyranose + 2-Oxoglutarate ⇌ TDP-3-keto-6-deoxy--alphaD-galactose + L-Glutamate in the cytosol. Dtdp-3-Amino-3,6-Dideoxy-Alpha-D-Galactopyranose:2-Oxoglutarate Aminotransferase (EC 2.6.1.90), encoded by ag:AAS55722.
Subsystem: dTDP-3-acetamido-alpha-D-fucose biosynthesis

- 5-Oxopentanoate + H2O + NAD ⇌ Glutarate + NADH + 2 H+ in the cytosol. glutarate-semialdehyde:NAD+ oxidoreductase (EC 1.2.1.20), encoded by lwl:FHG68_18935.
- L-Lysine ⇌ L-beta-Lysine in the cytosol. L-Lysine 2,3-aminomutase (EC 5.4.3.2), encoded by lwl:FHG68_06165 or lmay:DPV73_19475 or lmay:DPV73_11295.
Subsystem: Lysine degradation

- L-Alanine ⇌ D-Alanine in the cytosol. ALAR (EC 5.1.1.1), encoded by lwl:FHG68_20650.
- ATP + 2 D-Alanine → Ala-Ala + ADP + Phosphate + H+ in the cytosol. ALAALAr (EC 6.3.2.4), encoded by lmay:DPV73_13300 or lwl:FHG68_06185.
Subsystem: D-Alanine metabolism

- GDP-mannose + Dolichyl phosphate + H+ ⇌ Dolichyl phosphate D-mannose + GDP in the cytosol. GDPmannose:dolichyl-phosphate O-beta-D-mannosyltransferase (EC 2.4.1.83), encoded by dov:DSCO28_00810 or lmay:DPV73_08850 or wba:UR17_C0001G0521 or mag:amb1082 or mjh:JH146_0051 or lwl:FHG68_07585.
Subsystem: N-Glycan biosynthesis

- ATP + CoA + Propionate → PPi + AMP + H+ + Propionyl-CoA in the cytosol. Propionate--Coa Ligase (EC 6.2.1.1, 6.2.1.17), encoded by lwl:FHG68_19020.
Subsystem: beta-alanine biosynthesis II

- Molybdopterin + ATP ⇌ 5'-O-{[({[(5aR,8R,9aR)-2-amino-4-oxo-6-sulfanyl-7-sulfido-3,5,5a,8,9a,10-hexahydro-4H-pyrano[3,2-g]pteridin-8-yl]methoxy}phosphinato)oxy]phosphinato}adenosine + PPi in the cytosol. ATP:molybdopterin adenylyltransferase (EC 2.7.7.75), encoded by rpne:NCTC8284_03738.
- Molybdate + 5'-O-{[({[(5aR,8R,9aR)-2-amino-4-oxo-6-sulfanyl-7-sulfido-3,5,5a,8,9a,10-hexahydro-4H-pyrano[3,2-g]pteridin-8-yl]methoxy}phosphinato)oxy]phosphinato}adenosine + H+ ⇌ Mo-molybdopterin + H2O + AMP in the cytosol. Adenylyl-Molybdopterin:Molybdate Molybdate Transferase (Amp-Forming) (EC 2.10.1.1), encoded by iva:Isova_2221 or aai:AARI_04680.
Subsystem: molybdenum cofactor biosynthesis

- Acrylamide + H2O → Acrylate + NH3 in the cytosol. Acrylamidase (EC 3.5.1.4), encoded by lagg:B0E33_10030.
- 2-Hydroxy-6-oxoocta-2,4,7-trienoate + H2O → Oxopent-4-enoate + H+ + Acrylate in the cytosol. 2-Hydroxy-6-oxoocta-2,4,7-trienoate formylhydrolase (EC 3.7.1.9), encoded by hyl:LPB072_18175.
Subsystem: Styrene degradation

- CMP-KDO + kdo2-lipid iva ⇌ Kdo3-lipid IVA + CMP + H+ in the cytosol. Cmp-3-Deoxy-D-Manno-Oct-2-Ulosonate:(Kdo)2-Lipid Iva 3-Deoxy-D-Manno-Oct-2-Ulosonate Transferase [(2->8) Glycosidic Bond-Forming] (EC 2.4.99.14), encoded by hhl:Halha_2401 or abg:Asbog_01676 or lbj:LBJ_0976.
Subsystem: Kdo transfer to lipid IVA III (Chlamydia)

- Glu-tRNA(Gln) + H2O + ATP + L-Glutamine ⇌ Gln-tRNA(Gln) + ADP + Phosphate + L-Glutamate + H+ in the cytosol. Glu-Trna(Gln):L-Glutamine Amido-Ligase(Adp-Forming) (EC 6.3.5.7), encoded by lmay:DPV73_12145 or lmay:DPV73_12140 or lwl:FHG68_18275.
- Asn-tRNA(Asn) + ADP + Phosphate + L-Glutamate + 2 H+ ⇌ Asp-tRNA(Asn) + H2O + ATP + L-Glutamine in the cytosol. Asp-tRNA(Asn):L-glutamine amido-ligase (ADP-forming) (EC 6.3.5.6), encoded by lmay:DPV73_12145 or lmay:DPV73_12140 or lwl:FHG68_18275.
Subsystem: Aminoacyl-tRNA biosynthesis

- 2-Hydroxy-5-methyl-cis,cis-muconic semialdehyde + H2O → Formate + 2-Hydroxy-cis-hex-2,4-dienoate + H+ in the cytosol. 2-Hydroxy-5-methyl-cis,cis-muconic-semialdehyde formylhydrolase (EC 3.7.1.9), encoded by hyl:LPB072_18175.
Subsystem: Xylene degradation

- O-Acetyl-L-serine + Selenide ⇌ Acetate + Selenocysteine in the cytosol. O3-Acetyl-L-serine acetate-lyase (adding hydrogen sulfide) (EC 2.5.1.47), encoded by lmay:DPV73_13490 or lwl:FHG68_08845 or lwl:FHG68_08115.
Subsystem: superpathway of seleno-compound metabolism

- Penam + H2O ⇌ 6-Aminopenicillanate + Carboxylic acid in the cytosol. Penicillin amidohydrolase (EC 3.5.1.11), encoded by lwl:FHG68_17845.
- Cephalosporin C + H2O ⇌ Deacetylcephalosporin C + Acetate + H+ in the cytosol. Cephalosporin-C acetylhdrolase (EC 3.1.1.41), encoded by lmay:DPV73_12175.
Subsystem: Penicillin and cephalosporin biosynthesis

- Glycerone + Phosphoenolpyruvate → Glycerone-phosphate + Pyruvate in the cytosol. Phosphoenolpyruvate:glycerone phosphotransferase (EC 2.7.1.121), encoded by rfs:C1I64_08745.
Subsystem: glycerol degradation V

- dTDP-3-oxo-4,6-dideoxy-D-glucose + L-Glutamate ⇌ dTDP-3-amino-3,4,6-trideoxy-D-glucose + 2-Oxoglutarate in the cytosol. Dtdp-3-Amino-3,4,6-Trideoxy-D-Glucose:2-Oxoglutarate Aminotransferase (EC 2.6.1.-), encoded by brad:BF49_6200 or aoz:HUE56_00815 or pvd:CFBP1590__4426 or ag:AAC68680.
- dTDP-3-amino-3,4,6-trideoxy-alpha-D-glucose + 2 S-Adenosyl-L-methionine → dTDP-alpha-D-desosamine + 2 S-Adenosyl-homocysteine + 2 H+ in the cytosol. S-Adenosyl-L-Methionine:Dtdp-3-Amino-3,4,6-Trideoxy-Alpha-D-Glucopyranose 3-N,N-Dimethyltransferase (EC 2.1.1.234), encoded by mcab:HXZ27_06155.
Subsystem: Polyketide sugar unit biosynthesis

- NAD + CoA + Pyruvate ⇌ NADH + CO2 + Acetyl-CoA in the cytosol. Pyruvate Dehydrogenase (EC 1.2.1.-, 1.2.1.M10, 1.2.4.1), encoded by mln:A9174_04455 or lwl:FHG68_05945 or lmay:DPV73_13180 or lmay:DPV73_13170 or lwl:FHG68_13575 or lkm:EFP84_00815 or lbl:LBL_1389.
Subsystem: pyruvate fermentation to acetate and lactate I

- Benzoyl acetyl-CoA + CoA ⇌ Benzoyl-CoA + Acetyl-CoA in the cytosol. R05506 (EC 2.3.1.-, 2.3.1.16), encoded by lmay:DPV73_11335 or lmay:DPV73_04530.
Subsystem: Ethylbenzene degradation

- Acetoacetate + ATP + CoA → PPi + AMP + H+ + Acetoacetyl-CoA in the cytosol. Acetoacetate:CoA ligase (AMP-forming) (EC 6.2.1.16), encoded by lmay:DPV73_17225.
Subsystem: Butanoate metabolism

- H2O + Chloroacetic acid ⇌ H+ + Cl- + Glycolate in the cytosol. Chloroacetic acid halidohydrolase (EC 3.8.1.2, 3.8.1.3), encoded by bvi:Bcep1808_4587 or shy:SHJG_7349 or lkm:EFP84_07710 or lmay:DPV73_05130 or lwl:FHG68_13180.
Subsystem: Chlorocyclohexane and chlorobenzene degradation

- HMG-CoA → Acetyl-CoA + Acetoacetate in the cytosol. Hydroxymethylglutaryl Coenzyme A Lyase (EC 4.1.3.4), encoded by lmay:DPV73_03465.
- Acetoacetate + Succinyl-CoA ⇌ Succinate + Acetoacetyl-CoA in the cytosol. Succinyl-Coa:Acetoacetate Coa-Transferase (EC 2.8.3.5), encoded by lwl:FHG68_13965.
Subsystem: Synthesis and degradation of ketone bodies

- Itaconate + ATP + CoA ⇌ Itaconyl-CoA + ADP + Phosphate in the cytosol. Itaconate--CoA ligase (ADP-forming) (EC 6.2.1.5), encoded by lil:LA_1102 or lmay:DPV73_00530.
Subsystem: C5-Branched dibasic acid metabolism

- ATP + Acetate ⇌ Acetylphosphate + ADP in the cytosol. Acetate Kinase (Ec:2.7.2.1) (EC 2.7.2.15), encoded by achr:C2U31_11105.
- Taurine + (5-L-Glutamyl)-peptide ⇌ 5-Glutamyl-taurine + Peptide in the cytosol. (5-L-Glutamyl)-Peptide:Taurine 5-Glutamyltransferase (EC 2.3.2.2), encoded by lwl:FHG68_09290.
Subsystem: Taurine and hypotaurine metabolism

- 2-Oxepanone + H2O → 6-Hydroxyhexanoate + H+ in the cytosol. epsilon-Caprolactone lactonohydrolase (EC 3.1.1.-, 3.1.1.17), encoded by oli:FKG96_17325.
- N-Cyclohexylformamide + H+ ⇌ Cyclohexyl isocyanide + H2O in the cytosol. N-cyclohexylformamide hydro-lyase (EC 4.2.1.103), encoded by lmay:DPV73_02790.
Subsystem: Caprolactam degradation

- 15(S)-HPETE + 2 GSH → Oxidized glutathione + 15(S)-HETE + H2O in the cytosol. Glutathione: 15-HPETE oxidoreductase (EC 1.11.1.9), encoded by lmay:DPV73_07735 or lmay:DPV73_05740 or ruf:TH63_11140.
- 5(S)-HPETE + 2 GSH → 5-HETE + H2O + Oxidized glutathione in the cytosol. Glutathione: 5-HPETE oxidoreductase (EC 1.11.1.9), encoded by lmay:DPV73_07735 or lmay:DPV73_05740 or ruf:TH63_11140.
Subsystem: Arachidonic acid metabolism

- (25R)-3alpha,7alpha-Dihydroxy-5beta-cholestanoyl-CoA ⇌ (25S)-3alpha,7alpha-Dihydroxy-5beta-cholestanoyl-CoA in the cytosol. 3alpha,7alpha-dihydroxy-5beta-cholestanoyl-CoA 25-epimerase (EC 5.1.99.4), encoded by lmay:DPV73_02230.
- (25R)-3alpha,7alpha,12alpha-Trihydroxy-5beta-cholestan-26-oyl-CoA ⇌ (25S)-3alpha,7alpha,12alpha-Trihydroxy-5beta-cholestan-26-oyl-CoA in the cytosol. 3alpha,7alpha,12alpha-trihydroxy-5beta-cholestan-26-oyl-CoA25-epimerase (EC 5.1.99.4), encoded by lmay:DPV73_02230.
Subsystem: Primary bile acid biosynthesis

- NADPH + FMN + H+ ⇌ NADP + FMNH2 in the cytosol. FMN reductase (EC 1.5.1.-, 1.5.1.29, 1.5.1.38), encoded by ter:Tery_3252.
Subsystem: Butirosin and neomycin biosynthesis

- NADPH + O2 + H+ + Benzoyl-CoA → 2,3-Dihydro-2,3-dihydroxybenzoyl-CoA + H2O + NADP in the cytosol. Benzoyl-Coa,Nadph:Oxygen Oxidoreductase (2,3-Hydroxylating) (EC 1.14.12.21, 1.14.13.208), encoded by azr:CJ010_18915.
Subsystem: benzoyl-CoA degradation I (aerobic)

- Abomacetin + S-Adenosyl-homocysteine + H+ ⇌ Erythromycin C + S-Adenosyl-L-methionine in the cytosol. S-Adenosyl-L-Methionine:Erythromycin-C 3''-O-Methyltransferase (EC 2.1.1.254), encoded by sen:SACE_0728.
- Erythromycin B + S-Adenosyl-homocysteine + H+ ⇌ Erythromycin D + S-Adenosyl-L-methionine in the cytosol. S-Adenosyl-L-Methionine:Erythromycin-D 3''-O-Methyltransferase (EC 2.1.1.254), encoded by sen:SACE_0728.
Subsystem: Biosynthesis of 12-, 14- and 16-membered macrolides

- H2O + H+ + 5-Methylthioadenosine ⇌ 5'-Deoxy-5'-methylthioinosine + NH3 in the cytosol. S-Methyl-5'-Thioadenosine Amidohydrolase (EC 3.5.4.31), encoded by lbj:LBJ_0379.
Subsystem: S-methyl-5'-thioadenosine degradation III

- Estrone 3-sulfate + H2O → Estrone + Sulfate + H+ in the cytosol. Estrone 3-sulfate sulfohydrolase (EC 3.1.6.1, 3.1.6.2), encoded by vir:X953_15095 or meku:HUW50_24125 or meku:HUW50_24170.
Subsystem: Steroid hormone biosynthesis

- D-Ribulose5-phosphate ⇌ D-Arabinose5-phosphate in the cytosol. D-Arabinose-5-Phosphate Aldose-Ketose-Isomerase (EC 5.3.1.13), encoded by bmar:HF888_03850 or lwl:FHG68_00185.
Subsystem: superpathway of (Kdo)2-lipid A biosynthesis

- Descarbamoylnovobiocin + Carbamoylphosphate ⇌ Novobiocin + Phosphate in the cytosol. rxn04588 (EC 2.1.3.12), encoded by ag:AAF67507.
Subsystem: Novobiocin biosynthesis

- Benzoylsuccinyl-CoA + CoA ⇌ Succinyl-CoA + Benzoyl-CoA in the cytosol. rxn03867 (EC 2.3.1.-, 2.3.1.M17), encoded by gme:Gmet_1528.
Subsystem: Toluene degradation

- 4-Hydroxy-2-ketopimelate ⇌ Pyruvate + 4-Oxobutanoate in the cytosol. 4-Hydroxy-2-Oxo-Heptandioate Succinate Semialdehyde-Lyase (Pyruvate-Forming) (EC 4.1.2.-, 4.1.2.52), encoded by mvz:myaer102_12110.
Subsystem: 4-hydroxyphenylacetate degradation

- GM2 + H2O ⇌ N-Acetyl-beta-D-galactosamine + GM3 in the cytosol. N-Acetyl-D-galactosaminyl-(N-acetylneuraminyl)-D-galactosyl-D- glucosylceramide N-acetylhexosaminohydrolase (EC 3.2.1.52), encoded by ark:D6B99_12610.
Subsystem: Glycosphingolipid biosynthesis - ganglio series

- Secologanin + Tryptamine → Strictosidine + H2O in the cytosol. 3-alpha(S)-Strictosidine tryptamine-lyase (EC 4.3.3.2), encoded by lbl:LBL_0235.
Subsystem: Indole alkaloid biosynthesis

- Isopentenyldiphosphate + Farnesyldiphosphate → trans,trans,cis-Geranylgeranyl diphosphate + PPi + H+ in the cytosol. Farnesyl Diphosphate:Isopentenyl Diphosphate Farnesyl Cistransferase (EC 2.5.1.-), no gene assigned.
Subsystem: rubber biosynthesis

- Pyruvate + L-Aspartate4-semialdehyde → Dihydrodipicolinate + 2 H2O + H+ in the cytosol. L-Aspartate-4-Semialdehyde Hydro-Lyase (Adding Pyruvate And Cyclizing) (EC 4.2.1.52), no gene assigned.
Subsystem: L-lysine biosynthesis I

- Undecaprenyl diphospho N-acetyl-glucosamine + UDP-N-acetyl-D-mannosamine ⇌ N-Acetyl-beta-D-mannosaminyl-1,4-N-acetyl-D- glucosaminyldiphosphoundecaprenol + UDP in the cytosol. Udp-N-Acetyl-D-Mannosamine:N-Acetyl-Beta-D-Glucosaminyldiphosphoundecaprenol Beta-1,4-N-Acetylmannosaminyltransferase (EC 2.4.1.187), no gene assigned.
Subsystem: poly(ribitol phosphate) wall teichoic acid biosynthesis I (B. subtilis)

- 2 N5-formyl-N5-hydroxy-L-ornithine + 11 ATP + L-Glutamate + L-Lysine + L-Arginine + 2 L-Serine + L-Tyrosine + 2 L-Threonine + L-2,4-Diaminobutyrate ⇌ ferribactin + H2O + 11 PPi + 11 AMP + 22 H+ in the cytosol. rxn42091_c, no gene assigned.
- 2 N5-formyl-N5-hydroxy-L-ornithine + L-Glutamate + L-Lysine + L-Arginine + 2 L-Serine + L-Tyrosine + 2 L-Threonine + L-2,4-Diaminobutyrate ⇌ ferribactin + 12 H2O in the cytosol. RXN-11126, no gene assigned.
Subsystem: pyoverdine I biosynthesis

- 2 Fe2+ [extracellular] ⇌ 2 Fe2+ [cytosol]. RXN-9458.ce, no gene assigned.
Subsystem: iron reduction and absorption

- NAD + CoA + 4MOP ⇌ Isovaleryl-CoA + NADH + CO2 in the cytosol. 4-Methyl-2-Oxopentanoate:Nad+ Oxidoreductase (Coa-Mehtylpropanoylating) (EC 1.2.1.25), no gene assigned.
Subsystem: L-leucine degradation I

- Nitrate [extracellular] + Nitrite [extracellular] ⇌ Nitrite [cytosol] + Nitrate [cytosol]. Trans-Rxn0-239.Cp, no gene assigned.
Subsystem: nitrate reduction I (denitrification)

- Decanoate + ATP + ACP ⇌ PPi + AMP + H+ + Decanoyl-ACP in the cytosol. acyl-[acyl-carrier-protein] synthetase  (n-C10:0) (EC 6.2.1.20), no gene assigned.
Subsystem: 9-decynoate biosynthesis

- H+ + 5-phosphomevalonate → H2O + CO2 + Isopentenyl phosphate in the cytosol. phosphomevalonate decarboxylase, no gene assigned.
Subsystem: mevalonate pathway II (archaea)

- 3 H2O + H+ + Isobutyryl-CoA + 2 Malonyl-acyl-carrierprotein- ⇌ (E)-8-methyl-6-nonenoate + 4 O2 + CoA + 2 ACP in the cytosol. RXN-8926, no gene assigned.
- 9 NADPH + 8 H+ + Isobutyryl-CoA + 2 Malonyl-acyl-carrierprotein- ⇌ 5 H2O + 9 NADP + CoA + 2 ACP + (E)-8-methyl-6-nonenoate in the cytosol. rxn41088_c, no gene assigned.
Subsystem: capsaicin biosynthesis

- D-Glucose [extracellular] + H+ [extracellular] ⇌ D-Glucose [cytosol] + H+ [cytosol]. D-glucose transport in via proton symport, no gene assigned.
Subsystem: 1,3-propanediol biosynthesis (engineered)

- L-Aspartate [extracellular] ⇌ L-Aspartate [cytosol]. L-aspartate transport via diffusion (extracellular to periplasm), no gene assigned.
Subsystem: C4 photosynthetic carbon assimilation cycle, NAD-ME type

- 2 NO ⇌ O2 + N2 in the cytosol. R09996, no gene assigned.
Subsystem: nitrite-dependent anaerobic methane oxidation